Transport in an organism or community that the file does not name
Subsystem of lane122s000542_bin.1.s (franciscozorrilla/soil_auxo), a genome-scale metabolic model of an organism or community that the file does not name. It holds 116 reactions and 97 genes.
The model file names no subsystems; reactions are grouped by the subsystem or pathway that their identifiers have in BiGG, VMH, KEGG or MetaCyc, so a group may be only a fragment of its pathway.

1. 2  hydroxymethyl phenol transport inout via proton symport
   2 Hydroxymethyl phenol [extracellular space] + H+ [extracellular space] ⇌ 2 Hydroxymethyl phenol [cytosol] + H+ [cytosol]

2. 2-Oxobutanoate transport (transport mechanism unknown - evidence from biolog data)
   2-Oxobutanoate [extracellular space] ⇌ 2-Oxobutanoate [cytosol]

3. Trans-4-Hydroxy-L-proline transport (transport mechanism unknown - evidence from biolog data)
   Trans 4 Hydroxy L proline [extracellular space] ⇌ Trans 4 Hydroxy L proline [cytosol]

4. L arabinitol transport via passive diffusion
   L Arabinitol [extracellular space] ⇌ L Arabinitol [cytosol]

5. N-Acetyl-D-glucosamine transport via PEP:Pyr PTS
   N-Acetyl-D-glucosamine [extracellular space] + Phosphoenolpyruvate [cytosol] → N-Acetyl-D-glucosamine 6-phosphate [cytosol] + Pyruvate [cytosol]
   Genes: NODE_1_length_931149_cov_187_710032_40

6. Acetate reversible transport via proton symport
   Acetate [cytosol] + H+ [extracellular space] → Acetate [extracellular space] + H+ [cytosol]

7. Adenosine transport in via proton symport
   Adenosine [extracellular space] + H+ [extracellular space] → Adenosine [cytosol] + H+ [cytosol]
   Genes: NODE_2_length_640104_cov_155_374550_339

8. L-alanine transport via ABC system
   L-Alanine [extracellular space] + ATP [cytosol] + H2O [cytosol] → ADP [cytosol] + L-Alanine [cytosol] + H+ [cytosol] + Phosphate [cytosol]
   Genes: NODE_1_length_931149_cov_187_710032_126 and NODE_1_length_931149_cov_187_710032_127 and NODE_1_length_931149_cov_187_710032_129

9. Arbutin transport via PEPPyr PTS
   Arbutin [extracellular space] + Phosphoenolpyruvate [cytosol] → Arbutin 6-phosphate [cytosol] + Pyruvate [cytosol]
   Genes: NODE_1_length_931149_cov_187_710032_40

10. L-arabinose transport via ABC system, EC 3.6.3.17
   L-Arabinose [extracellular space] + ATP [cytosol] + H2O [cytosol] → ADP [cytosol] + L-Arabinose [cytosol] + H+ [cytosol] + Phosphate [cytosol]
   Genes: NODE_2_length_640104_cov_155_374550_28 or (NODE_12_length_97434_cov_187_317070_10 and NODE_4_length_302355_cov_185_326345_240 and NODE_4_length_302355_cov_185_326345_242)

11. L-arabinose transport via proton symport
   L-Arabinose [extracellular space] + H+ [extracellular space] → L-Arabinose [cytosol] + H+ [cytosol]
   Genes: NODE_3_length_309738_cov_197_104995_92

12. L asparagine reversible transport via proton symport
   L-Asparagine [extracellular space] + H+ [extracellular space] → L-Asparagine [cytosol] + H+ [cytosol]
   Genes: NODE_1_length_931149_cov_187_710032_501

13. L aspartate reversible transport via proton symport
   L-Aspartate [extracellular space] + H+ [extracellular space] → L-Aspartate [cytosol] + H+ [cytosol]
   Genes: NODE_1_length_931149_cov_187_710032_501

14. Cadmium transport out via ABC system, EC 3.6.3.3, 3.6.3.46
   ATP [cytosol] + Cadmium [cytosol] + H2O [cytosol] → ADP [cytosol] + Cadmium [extracellular space] + H+ [cytosol] + Phosphate [cytosol]
   Genes: NODE_8_length_161753_cov_174_913778_42

15. Cadminum transport out via antiport
   Cadmium [cytosol] + H+ [extracellular space] + Potassium [extracellular space] → Cadmium [extracellular space] + H+ [cytosol] + Potassium [cytosol]
   Genes: NODE_14_length_78212_cov_161_916043_43

16. Potassium transport via uniport (facilitated diffusion)
   Potassium [extracellular space] ⇌ Potassium [cytosol]
   Genes: NODE_7_length_231275_cov_158_784103_118

17. Methanethiol diffusion
   Methanethiol [extracellular space] ⇌ Methanethiol [cytosol]

18. Choline transport via ABC system
   ATP [cytosol] + Choline [extracellular space] + H2O [cytosol] → ADP [cytosol] + Choline [cytosol] + H+ [cytosol] + Phosphate [cytosol]
   Genes: NODE_1_length_931149_cov_187_710032_800

19. COAt
   CoA [extracellular space] ⇌ CoA [cytosol]

20. Cobalt transport via ABC system
   ATP [cytosol] + Co2+ [extracellular space] + H2O [cytosol] → ADP [cytosol] + Co2+ [cytosol] + H+ [cytosol] + Phosphate [cytosol]
   Genes: NODE_7_length_231275_cov_158_784103_4

21. Cytosine transport in via proton symport
   Cytosine [extracellular space] + H+ [extracellular space] → Cytosine [cytosol] + H+ [cytosol]
   Genes: NODE_2_length_640104_cov_155_374550_339

22. Major Facilitator(MFS) TCDB:2.A.1.14.6
   Chloride [extracellular space] ⇌ Chloride [cytosol]

23. Copper export via ATPase, EC 3.6.3.4
   ATP [cytosol] + Copper [cytosol] + H2O [cytosol] → ADP [cytosol] + Copper [extracellular space] + H+ [cytosol] + Phosphate [cytosol]
   Genes: NODE_12_length_97434_cov_187_317070_49 or NODE_3_length_309738_cov_197_104995_71 or NODE_5_length_236978_cov_173_385697_170

24. D-alanine transport via proton symport
   D-Alanine [extracellular space] + H+ [extracellular space] → D-Alanine [cytosol] + H+ [cytosol]
   Genes: NODE_7_length_231275_cov_158_784103_30

25. Dihydroxyacetone transport via facilitated diffusion
   Dihydroxyacetone [extracellular space] ⇌ Dihydroxyacetone [cytosol]

26. Diacetyl diffusion
   Diacetyl [cytosol] ⇌ Diacetyl [extracellular space]

27. Dipeptide transport via ABC system  cgly
   ATP [cytosol] + Cys Gly [extracellular space] + H2O [cytosol] → ADP [cytosol] + Cys Gly [cytosol] + H+ [cytosol] + Phosphate [cytosol]
   Genes: NODE_5_length_236978_cov_173_385697_34 and NODE_6_length_236960_cov_146_078786_133 and NODE_9_length_152742_cov_150_557764_1

28. 1-deoxy-d-xyluose transport
   1-deoxy-D-xylulose [extracellular space] ⇌ 1-deoxy-D-xylulose [periplasm]

29. Ethanolamine transport inout via proton symport
   Ethanolamine [extracellular space] + H+ [extracellular space] → Ethanolamine [cytosol] + H+ [cytosol]
   Genes: NODE_7_length_231275_cov_158_784103_71

30. Fructose 6-phosphate transport via diffusion (extracellular to cytoplasm)
   D-Fructose 6-phosphate [extracellular space] ⇌ D-Fructose 6-phosphate [cytosol]

31. Iron (II) transport via ABC system
   ATP [cytosol] + Fe2+ [extracellular space] + H2O [cytosol] → ADP [cytosol] + Fe2+ [cytosol] + H+ [cytosol] + Phosphate [cytosol]
   Genes: NODE_6_length_236960_cov_146_078786_171

32. Iron (III) transport via ABC system, EC 3.6.3.30
   ATP [cytosol] + Iron (Fe3+) [extracellular space] + H2O [cytosol] → ADP [cytosol] + Iron (Fe3+) [cytosol] + H+ [cytosol] + Phosphate [cytosol]
   Genes: NODE_1_length_931149_cov_187_710032_415 or NODE_6_length_236960_cov_146_078786_207 or (NODE_1_length_931149_cov_187_710032_415 and NODE_6_length_236960_cov_146_078786_207)

33. Ferric iron uptake, plasma membrane
   Iron (Fe3+) [extracellular space] ⇌ Iron (Fe3+) [cytosol]
   Genes: NODE_6_length_236960_cov_146_078786_126 and NODE_6_length_236960_cov_146_078786_127 and NODE_6_length_236960_cov_146_078786_128

34. Formate transport in via proton symport
   Formate [extracellular space] + H+ [extracellular space] → Formate [cytosol] + H+ [cytosol]
   Genes: NODE_4_length_302355_cov_185_326345_103

35. D-fructose transport via PEP:Pyr PTS
   D-Fructose [extracellular space] + Phosphoenolpyruvate [cytosol] → D-Fructose 1-phosphate [cytosol] + Pyruvate [cytosol]
   Genes: NODE_1_length_931149_cov_187_710032_40

36. D-galactonate transport via proton symport, reversible
   D-Galactonate [extracellular space] + H+ [extracellular space] → D-Galactonate [cytosol] + H+ [cytosol]
   Genes: NODE_1_length_931149_cov_187_710032_347

37. D-Galactarate transport (transport mechanism unknown - evidence from biolog data)
   D-Galactarate [extracellular space] ⇌ D-Galactarate [cytosol]

38. D-Galacturonate transport (transport mechanism unknown - evidence from biolog data)
   D-Galacturonate [extracellular space] ⇌ D-Galacturonate [cytosol]

39. D-galacturonate transport via proton symport, reversible
   D-Galacturonate [extracellular space] + H+ [extracellular space] → D-Galacturonate [cytosol] + H+ [cytosol]
   Genes: NODE_1_length_931149_cov_187_710032_347

40. D-galactose transport via ABC system, EC 3.6.3.17
   ATP [cytosol] + D-Galactose [extracellular space] + H2O [cytosol] → ADP [cytosol] + D-Galactose [cytosol] + H+ [cytosol] + Phosphate [cytosol]
   Genes: NODE_12_length_97434_cov_187_317070_2 and NODE_12_length_97434_cov_187_317070_3

41. D-glucosamine transport via PEP:Pyr PTS
   D-Glucosamine [extracellular space] + Phosphoenolpyruvate [cytosol] → D-Glucosamine 6-phosphate [cytosol] + Pyruvate [cytosol]
   Genes: NODE_1_length_931149_cov_187_710032_40

42. Glucomannan transport via ABC system
   ATP [cytosol] + Glucomannan (n=4 repeat units, glc beta-1,4 man) [extracellular space] + H2O [cytosol] → ADP [cytosol] + Glucomannan (n=4 repeat units, glc beta-1,4 man) [cytosol] + H+ [cytosol] + Phosphate [cytosol]
   Genes: NODE_1_length_931149_cov_187_710032_143 and NODE_2_length_640104_cov_155_374550_3 and NODE_5_length_236978_cov_173_385697_34

43. D gluconate transport via proton symport
   D Gluconate [extracellular space] + H+ [extracellular space] → D Gluconate [cytosol] + H+ [cytosol]
   Genes: NODE_1_length_931149_cov_187_710032_844

44. D-gluconate transport via proton symport, reversible
   D-Gluconate [extracellular space] + H+ [extracellular space] → D-Gluconate [cytosol] + H+ [cytosol]
   Genes: NODE_1_length_931149_cov_187_710032_844

45. D-glucuronate transport via proton symport, reversible
   D-Glucuronate [extracellular space] + H+ [extracellular space] → D-Glucuronate [cytosol] + H+ [cytosol]
   Genes: NODE_1_length_931149_cov_187_710032_347

46. D-glucose transport via ABC system, EC 3.6.3.17
   ATP [cytosol] + D-Glucose [extracellular space] + H2O [cytosol] → ADP [cytosol] + D-Glucose [cytosol] + H+ [cytosol] + Phosphate [cytosol]
   Genes: NODE_12_length_97434_cov_187_317070_2 and NODE_12_length_97434_cov_187_317070_3

47. D-glucose transport via PEP:Pyr PTS
   D-Glucose [extracellular space] + Phosphoenolpyruvate [cytosol] → D-Glucose 6-phosphate [cytosol] + Pyruvate [cytosol]
   Genes: NODE_1_length_931149_cov_187_710032_40

48. L-glutamine transport via ABC system, EC 3.6.3.21
   ATP [cytosol] + L-Glutamine [extracellular space] + H2O [cytosol] → ADP [cytosol] + L-Glutamine [cytosol] + H+ [cytosol] + Phosphate [cytosol]
   Genes: NODE_12_length_97434_cov_187_317070_81 or NODE_17_length_41844_cov_169_415783_23 or (NODE_6_length_236960_cov_146_078786_13 and NODE_6_length_236960_cov_146_078786_14 and NODE_6_length_236960_cov_146_078786_15 and NODE_6_length_236960_cov_146_078786_16)

49. Glucan transport via ATP transporter
   ATP [cytosol] + Beta-1,3/1,4-glucan (Barley, n=6, Glc beta1->3,4 Glc) [extracellular space] + H2O [cytosol] → ADP [cytosol] + Beta-1,3/1,4-glucan (Barley, n=6, Glc beta1->3,4 Glc) [cytosol] + H+ [cytosol] + Phosphate [cytosol]

50. Glucan transport via ATP transporter
   ATP [cytosol] + Beta-1,3/1,4-glucan (Barley, n=4, Glc beta1->3,4 Glc) [extracellular space] + H2O [cytosol] → ADP [cytosol] + Beta-1,3/1,4-glucan (Barley, n=4, Glc beta1->3,4 Glc) [cytosol] + H+ [cytosol] + Phosphate [cytosol]

51. Glycine betaine transport via ABC system
   ATP [cytosol] + Glycine betaine [extracellular space] + H2O [cytosol] → ADP [cytosol] + Glycine betaine [cytosol] + H+ [cytosol] + Phosphate [cytosol]
   Genes: NODE_1_length_931149_cov_187_710032_800 or (NODE_1_length_931149_cov_187_710032_692 and NODE_1_length_931149_cov_187_710032_693) or (NODE_1_length_931149_cov_187_710032_691 and NODE_1_length_931149_cov_187_710032_692 and NODE_1_length_931149_cov_187_710032_693)

52. Glycine betaine transport via proton symport, reversible
   Glycine betaine [extracellular space] + H+ [extracellular space] → Glycine betaine [cytosol] + H+ [cytosol]
   Genes: NODE_1_length_931149_cov_187_710032_171

53. Sn-Glycerol 3-phosphate transport via ABC system, EC 3.6.3.20
   ATP [cytosol] + Glycerol 3-phosphate [extracellular space] + H2O [cytosol] → ADP [cytosol] + Glycerol 3-phosphate [cytosol] + H+ [cytosol] + Phosphate [cytosol]
   Genes: NODE_4_length_302355_cov_185_326345_236 and NODE_7_length_231275_cov_158_784103_21 and NODE_7_length_231275_cov_158_784103_22

54. H2s transport (diffusion)
   Hydrogen sulfide [cytosol] ⇌ Hydrogen sulfide [extracellular space]
   Genes: none (spontaneous)

55. Hexanesulfonate transport via ABC system
   ATP [cytosol] + H2O [cytosol] + Hexanesulfonate [extracellular space] → ADP [cytosol] + H+ [cytosol] + Hexanesulfonate [cytosol] + Phosphate [cytosol]
   Genes: NODE_10_length_131541_cov_145_015198_67 and NODE_5_length_236978_cov_173_385697_205

56. Ydroxyphenylacetate transport in via proton symporter
   4-Hydroxyphenylacetate [extracellular space] + H+ [extracellular space] → 4-Hydroxyphenylacetate [cytosol] + H+ [cytosol]

57. Hydroquinone transport inout via proton symport
   H+ [extracellular space] + Hydroquinone [extracellular space] ⇌ H+ [cytosol] + Hydroquinone [cytosol]

58. L-isoleucine transport via ABC system
   ATP [cytosol] + H2O [cytosol] + L-Isoleucine [extracellular space] → ADP [cytosol] + H+ [cytosol] + L-Isoleucine [cytosol] + Phosphate [cytosol]
   Genes: NODE_1_length_931149_cov_187_710032_126 and NODE_1_length_931149_cov_187_710032_127 and NODE_1_length_931149_cov_187_710032_129

59. Myo-Inositol transport (transport mechanism unknown - evidence from biolog data)
   Myo-Inositol [extracellular space] ⇌ Myo-Inositol [cytosol]

60. Inositol transport in via ABC transport
   ATP [cytosol] + H2O [cytosol] + Myo-Inositol [extracellular space] → ADP [cytosol] + H+ [cytosol] + Myo-Inositol [cytosol] + Phosphate [cytosol]
   Genes: NODE_1_length_931149_cov_187_710032_385 and NODE_3_length_309738_cov_197_104995_109

61. Inositol transport in via proton symport
   H+ [extracellular space] + Myo-Inositol [extracellular space] → H+ [cytosol] + Myo-Inositol [cytosol]
   Genes: NODE_4_length_302355_cov_185_326345_182

62. Inosine transport in via proton symport
   H+ [extracellular space] + Inosine [extracellular space] → H+ [cytosol] + Inosine [cytosol]
   Genes: NODE_2_length_640104_cov_155_374550_339

63. Lactose transport via ABC system (import)
   ATP [cytosol] + H2O [cytosol] + Lactose [extracellular space] → ADP [cytosol] + H+ [cytosol] + Lactose [cytosol] + Phosphate [cytosol]
   Genes: NODE_4_length_302355_cov_185_326345_237 and NODE_4_length_302355_cov_185_326345_238

64. L-leucine transport via ABC system
   ATP [cytosol] + H2O [cytosol] + L-Leucine [extracellular space] → ADP [cytosol] + H+ [cytosol] + L-Leucine [cytosol] + Phosphate [cytosol]
   Genes: NODE_1_length_931149_cov_187_710032_126 and NODE_1_length_931149_cov_187_710032_127 and NODE_1_length_931149_cov_187_710032_129

65. Laminoribiose transport via ABC-transporter
   ATP [cytosol] + H2O [cytosol] + Laminaribiose [extracellular space] → ADP [cytosol] + H+ [cytosol] + Laminaribiose [cytosol] + Phosphate [cytosol]
   Genes: NODE_12_length_97434_cov_187_317070_2 and NODE_12_length_97434_cov_187_317070_3

66. L lysine transport out via proton antiport reversible
   H+ [extracellular space] + L-Lysine [cytosol] → H+ [cytosol] + L-Lysine [extracellular space]
   Genes: NODE_3_length_309738_cov_197_104995_47

67. Maltotriose transport via ABC system, EC 3.6.3
   ATP [cytosol] + H2O [cytosol] + Maltotriose [extracellular space] → ADP [cytosol] + H+ [cytosol] + Maltotriose [cytosol] + Phosphate [cytosol]
   Genes: (NODE_12_length_97434_cov_187_317070_2 and NODE_12_length_97434_cov_187_317070_3) or (NODE_12_length_97434_cov_187_317070_2 and NODE_8_length_161753_cov_174_913778_62)

68. Maltose transport via ABC system, EC 3.6.3.19
   ATP [cytosol] + H2O [cytosol] + Maltose [extracellular space] → ADP [cytosol] + H+ [cytosol] + Maltose [cytosol] + Phosphate [cytosol]
   Genes: NODE_13_length_95613_cov_165_162986_65 or (NODE_12_length_97434_cov_187_317070_2 and NODE_12_length_97434_cov_187_317070_3) or (NODE_12_length_97434_cov_187_317070_2 and NODE_8_length_161753_cov_174_913778_62) or (NODE_4_length_302355_cov_185_326345_205 and NODE_4_length_302355_cov_185_326345_210 and NODE_4_length_302355_cov_185_326345_77)

69. L malate reversible transport via proton symport
   H+ [extracellular space] + L-Malate [extracellular space] → H+ [cytosol] + L-Malate [cytosol]
   Genes: NODE_1_length_931149_cov_187_710032_501

70. D-mannose transport via PEP:Pyr PTS
   D-Mannose [extracellular space] + Phosphoenolpyruvate [cytosol] → D-Mannose 6-phosphate [cytosol] + Pyruvate [cytosol]
   Genes: NODE_1_length_931149_cov_187_710032_40

71. Melibiose transport (transport mechanism unknown - evidence from biolog data)
   Melibiose [extracellular space] ⇌ Melibiose [cytosol]

72. Melibiose transport via ABC system (import)
   ATP [cytosol] + H2O [cytosol] + Melibiose [extracellular space] → ADP [cytosol] + H+ [cytosol] + Melibiose [cytosol] + Phosphate [cytosol]
   Genes: NODE_12_length_97434_cov_187_317070_2 and NODE_12_length_97434_cov_187_317070_3

73. D-methionine transport via ABC system
   ATP [cytosol] + H2O [cytosol] + D-Methionine [extracellular space] → ADP [cytosol] + H+ [cytosol] + D-Methionine [cytosol] + Phosphate [cytosol]
   Genes: (NODE_12_length_97434_cov_187_317070_80 and NODE_3_length_309738_cov_197_104995_286) or (NODE_1_length_931149_cov_187_710032_831 and NODE_1_length_931149_cov_187_710032_832)

74. L-methionine transport via ABC system
   ATP [cytosol] + H2O [cytosol] + L-Methionine [extracellular space] → ADP [cytosol] + H+ [cytosol] + L-Methionine [cytosol] + Phosphate [cytosol]
   Genes: (NODE_12_length_97434_cov_187_317070_80 and NODE_3_length_309738_cov_197_104995_286) or (NODE_1_length_931149_cov_187_710032_831 and NODE_1_length_931149_cov_187_710032_832)

75. Magnesium transport in/out via permease (no H+)
   Magnesium [cytosol] ⇌ Magnesium [extracellular space]

76. Mannitol transport via PEP:Pyr PTS
   D-Mannitol [extracellular space] + Phosphoenolpyruvate [cytosol] → D-Mannitol 1-phosphate [cytosol] + Pyruvate [cytosol]
   Genes: NODE_1_length_931149_cov_187_710032_40

77. Manganese transport via ABC system, EC 3.6.3.35
   ATP [cytosol] + H2O [cytosol] + Manganese [extracellular space] → ADP [cytosol] + H+ [cytosol] + Manganese [cytosol] + Phosphate [cytosol]
   Genes: (NODE_1_length_931149_cov_187_710032_653 and NODE_1_length_931149_cov_187_710032_656) or (NODE_1_length_931149_cov_187_710032_687 and NODE_2_length_640104_cov_155_374550_305)

78. Manganese transport in via proton symport
   H+ [extracellular space] + Manganese [extracellular space] → H+ [cytosol] + Manganese [cytosol]
   Genes: NODE_1_length_931149_cov_187_710032_486

79. Molybdate transport via ABC system, EC 3.6.3.29
   ATP [cytosol] + H2O [cytosol] + Molybdate [extracellular space] → ADP [cytosol] + H+ [cytosol] + Molybdate [cytosol] + Phosphate [cytosol]
   Genes: NODE_3_length_309738_cov_197_104995_206

80. Methanesulfonate transport via ABC system
   ATP [cytosol] + H2O [cytosol] + Methanesulfonate [extracellular space] → ADP [cytosol] + H+ [cytosol] + Methanesulfonate [cytosol] + Phosphate [cytosol]
   Genes: NODE_10_length_131541_cov_145_015198_67 and NODE_5_length_236978_cov_173_385697_205

81. Nickel transport via ABC system, EC 3.6.3.24
   ATP [cytosol] + H2O [cytosol] + Nickel [extracellular space] → ADP [cytosol] + H+ [cytosol] + Nickel [cytosol] + Phosphate [cytosol]
   Genes: NODE_1_length_931149_cov_187_710032_230 and NODE_1_length_931149_cov_187_710032_232

82. OXAt_1
   Oxalate [extracellular space] ⇌ Oxalate [cytosol]

83. L phenylalanine reversible transport via proton symport
   H+ [extracellular space] + L-Phenylalanine [extracellular space] → H+ [cytosol] + L-Phenylalanine [cytosol]

84. Phosphate transport in/out via three Na+ symporter
   3 Sodium [extracellular space] + Phosphate [extracellular space] → 3 Sodium [cytosol] + Phosphate [cytosol]

85. Propanoyl phosphate transport (transport mechanism unknown - evidence from biolog data)
   Propanoyl phosphate [extracellular space] ⇌ Propanoyl phosphate [cytosol]

86. L-proline transport via ABC system
   ATP [cytosol] + H2O [cytosol] + L-Proline [extracellular space] → ADP [cytosol] + H+ [cytosol] + Phosphate [cytosol] + L-Proline [cytosol]
   Genes: NODE_1_length_931149_cov_187_710032_691 and NODE_1_length_931149_cov_187_710032_692 and NODE_1_length_931149_cov_187_710032_693

87. Putrescine transport via ABC system, EC 3.6.3.31
   ATP [cytosol] + H2O [cytosol] + Putrescine [extracellular space] → ADP [cytosol] + H+ [cytosol] + Phosphate [cytosol] + Putrescine [cytosol]
   Genes: (NODE_12_length_97434_cov_187_317070_67 and NODE_12_length_97434_cov_187_317070_68 and NODE_3_length_309738_cov_197_104995_267) or (NODE_12_length_97434_cov_187_317070_67 and NODE_12_length_97434_cov_187_317070_69 and NODE_6_length_236960_cov_146_078786_199)

88. Agmatine/putrescine antiporter (periplasm)
   Agmatine [periplasm] + Putrescine [cytosol] ⇌ Agmatine [cytosol] + Putrescine [periplasm]

89. Quinate transport (transport mechanism unknown - evidence from biolog data)
   Quinate [extracellular space] ⇌ Quinate [cytosol]

90. Riboflavin transport in via proton symport
   H+ [extracellular space] + Riboflavin C17H20N4O6 [extracellular space] → H+ [cytosol] + Riboflavin C17H20N4O6 [cytosol]

91. L-rhamnose transport (ATP-dependent)
   ATP [cytosol] + H2O [cytosol] + L-Rhamnose [extracellular space] → ADP [cytosol] + H+ [cytosol] + Phosphate [cytosol] + L-Rhamnose [cytosol]
   Genes: NODE_1_length_931149_cov_187_710032_221 and NODE_2_length_640104_cov_155_374550_3

92. Salicin transport via PEP:Pyr PTS
   Phosphoenolpyruvate [cytosol] + Salicin [extracellular space] → Pyruvate [cytosol] + Salicin 6-phosphate [cytosol]
   Genes: NODE_1_length_931149_cov_187_710032_40

93. Sulfate transport in via proton symport
   H+ [extracellular space] + Sulfate [extracellular space] → H+ [cytosol] + Sulfate [cytosol]
   Genes: NODE_15_length_62505_cov_164_725620_8 or NODE_2_length_640104_cov_155_374550_69

94. Spermidine transport via ABC system, EC 3.6.3.31
   ATP [cytosol] + H2O [cytosol] + Spermidine [extracellular space] → ADP [cytosol] + H+ [cytosol] + Phosphate [cytosol] + Spermidine [cytosol]
   Genes: (NODE_12_length_97434_cov_187_317070_67 and NODE_12_length_97434_cov_187_317070_68 and NODE_3_length_309738_cov_197_104995_267) or (NODE_12_length_97434_cov_187_317070_67 and NODE_12_length_97434_cov_187_317070_69 and NODE_6_length_236960_cov_146_078786_199)

95. Sucrose transport via PEP:Pyr PTS
   Phosphoenolpyruvate [cytosol] + Sucrose [extracellular space] → Pyruvate [cytosol] + Sucrose 6-phosphate [cytosol]
   Genes: NODE_1_length_931149_cov_187_710032_40

96. Sulfur diffusion
   Sulfur [extracellular space] ⇌ Sulfur [cytosol]
   Genes: none (spontaneous)

97. L-tartrate transport (transport mechanism unknown - evidence from biolog data)
   L-tartrate [extracellular space] ⇌ L-tartrate [cytosol]

98. Tartrate/succinate antiporter
   Succinate [cytosol] + L-tartrate [extracellular space] ⇌ Succinate [extracellular space] + L-tartrate [cytosol]

99. Taurine transport via ABC system, EC 3.6.3.36
   ATP [cytosol] + H2O [cytosol] + Taurine [extracellular space] → ADP [cytosol] + H+ [cytosol] + Phosphate [cytosol] + Taurine [cytosol]
   Genes: NODE_10_length_131541_cov_145_015198_67 and NODE_5_length_236978_cov_173_385697_205

100. Trehalose  transport via ABC system
   ATP [cytosol] + H2O [cytosol] + Trehalose [extracellular space] → ADP [cytosol] + H+ [cytosol] + Phosphate [cytosol] + Trehalose [cytosol]
   Genes: NODE_12_length_97434_cov_187_317070_2 and NODE_8_length_161753_cov_174_913778_62

101. Trehalose transport via PEP:Pyr PTS, EC 2.7.1.69
   Phosphoenolpyruvate [cytosol] + Trehalose [extracellular space] → Pyruvate [cytosol] + Alpha,alpha'-Trehalose 6-phosphate [cytosol]
   Genes: NODE_1_length_931149_cov_187_710032_40

102. L-valine transport via ABC system
   ATP [cytosol] + H2O [cytosol] + L-Valine [extracellular space] → ADP [cytosol] + H+ [cytosol] + Phosphate [cytosol] + L-Valine [cytosol]
   Genes: NODE_1_length_931149_cov_187_710032_126 and NODE_1_length_931149_cov_187_710032_127 and NODE_1_length_931149_cov_187_710032_129

103. Xylotriose ABC transport
   ATP [cytosol] + H2O [cytosol] + Xylotriose [extracellular space] → ADP [cytosol] + H+ [cytosol] + Phosphate [cytosol] + Xylotriose [cytosol]

104. Oligo-xylan ABC transport
   ATP [cytosol] + H2O [cytosol] + Xylan (4 backbone units, 1 glcur side chain) [extracellular space] → ADP [cytosol] + H+ [cytosol] + Phosphate [cytosol] + Xylan (4 backbone units, 1 glcur side chain) [cytosol]
   Genes: NODE_2_length_640104_cov_155_374550_2 and NODE_2_length_640104_cov_155_374550_3

105. Xylobiose ABC transport
   ATP [cytosol] + H2O [cytosol] + Xylobiose [extracellular space] → ADP [cytosol] + H+ [cytosol] + Phosphate [cytosol] + Xylobiose [cytosol]

106. D-xylose transport via ABC system
   ATP [cytosol] + H2O [cytosol] + D-Xylose [extracellular space] → ADP [cytosol] + H+ [cytosol] + Phosphate [cytosol] + D-Xylose [cytosol]
   Genes: (NODE_2_length_640104_cov_155_374550_2 and NODE_2_length_640104_cov_155_374550_3) or (NODE_4_length_302355_cov_185_326345_8 and NODE_8_length_161753_cov_174_913778_97)

107. D-xylose transport in via proton symport
   H+ [extracellular space] + D-Xylose [extracellular space] → H+ [cytosol] + D-Xylose [cytosol]
   Genes: NODE_4_length_302355_cov_185_326345_182

108. Facilitated diffusion
   Folate [extracellular space] → Folate [cytosol]

109. Acetoin transport via ABC system
   R Acetoin [extracellular space] + ATP [cytosol] + H2O [cytosol] → R Acetoin [cytosol] + ADP [cytosol] + H+ [cytosol] + Phosphate [cytosol]
   Genes: NODE_12_length_97434_cov_187_317070_40 and NODE_17_length_41844_cov_169_415783_2 and NODE_8_length_161753_cov_174_913778_23

110. Acetoin efflux  via ABC system
   R Acetoin [cytosol] + ATP [cytosol] + H2O [cytosol] → R Acetoin [extracellular space] + ADP [cytosol] + H+ [cytosol] + Phosphate [cytosol]
   Genes: NODE_12_length_97434_cov_187_317070_40 and NODE_17_length_41844_cov_169_415783_2 and NODE_8_length_161753_cov_174_913778_23

111. Citrate transport out via proton antiport
   Citrate [cytosol] + H+ [extracellular space] → Citrate [extracellular space] + H+ [cytosol]

112. Iron  III  dicitrate transport via ABC system
   ATP [cytosol] + 2 Citrate [extracellular space] + Iron (Fe3+) [extracellular space] + H2O [cytosol] → ADP [cytosol] + 2 Citrate [cytosol] + Iron (Fe3+) [cytosol] + H+ [cytosol] + Phosphate [cytosol]
   Genes: NODE_1_length_931149_cov_187_710032_530 or NODE_2_length_640104_cov_155_374550_562

113. D-ribose transport via ABC system, EC 3.6.3.17
   ATP [cytosol] + H2O [cytosol] + D-Ribose [extracellular space] → ADP [cytosol] + H+ [cytosol] + Phosphate [cytosol] + D-Ribose [cytosol]
   Genes: NODE_4_length_302355_cov_185_326345_7 or (NODE_2_length_640104_cov_155_374550_147 and NODE_4_length_302355_cov_185_326345_60) or (NODE_2_length_640104_cov_155_374550_147 and NODE_3_length_309738_cov_197_104995_117 and NODE_4_length_302355_cov_185_326345_7)

114. D ribose transport out via ABC system
   ATP [cytosol] + H2O [cytosol] + D-Ribose [cytosol] → ADP [cytosol] + H+ [cytosol] + Phosphate [cytosol] + D-Ribose [extracellular space]
   Genes: NODE_2_length_640104_cov_155_374550_147 and NODE_3_length_309738_cov_197_104995_117 and NODE_4_length_302355_cov_185_326345_7

115. Zinc transport out via antiport
   H+ [extracellular space] + Potassium [extracellular space] + Zinc [cytosol] → H+ [cytosol] + Potassium [cytosol] + Zinc [extracellular space]
   Genes: NODE_14_length_78212_cov_161_916043_43

116. Zinc transport via ABC system, EC 3.6.3.5
   ATP [cytosol] + H2O [cytosol] + Zinc [extracellular space] → ADP [cytosol] + H+ [cytosol] + Phosphate [cytosol] + Zinc [cytosol]
   Genes: NODE_1_length_931149_cov_187_710032_8 or NODE_2_length_640104_cov_155_374550_578 or (NODE_1_length_931149_cov_187_710032_687 and NODE_2_length_640104_cov_155_374550_305)

Genes: NODE_1_length_931149_cov_187_710032_40, NODE_12_length_97434_cov_187_317070_40, NODE_17_length_41844_cov_169_415783_2, NODE_8_length_161753_cov_174_913778_23, NODE_2_length_640104_cov_155_374550_339, NODE_1_length_931149_cov_187_710032_126, NODE_1_length_931149_cov_187_710032_127, NODE_1_length_931149_cov_187_710032_129, NODE_2_length_640104_cov_155_374550_28, NODE_12_length_97434_cov_187_317070_10, NODE_4_length_302355_cov_185_326345_240, NODE_4_length_302355_cov_185_326345_242, NODE_3_length_309738_cov_197_104995_92, NODE_1_length_931149_cov_187_710032_501, NODE_8_length_161753_cov_174_913778_42, NODE_14_length_78212_cov_161_916043_43, NODE_1_length_931149_cov_187_710032_800, NODE_7_length_231275_cov_158_784103_4, NODE_12_length_97434_cov_187_317070_49, NODE_3_length_309738_cov_197_104995_71, NODE_5_length_236978_cov_173_385697_170, NODE_7_length_231275_cov_158_784103_30, NODE_5_length_236978_cov_173_385697_34, NODE_6_length_236960_cov_146_078786_133, NODE_9_length_152742_cov_150_557764_1, NODE_7_length_231275_cov_158_784103_71, NODE_6_length_236960_cov_146_078786_171, NODE_1_length_931149_cov_187_710032_415, NODE_6_length_236960_cov_146_078786_207, NODE_6_length_236960_cov_146_078786_126, NODE_6_length_236960_cov_146_078786_127, NODE_6_length_236960_cov_146_078786_128, NODE_1_length_931149_cov_187_710032_530, NODE_2_length_640104_cov_155_374550_562, NODE_4_length_302355_cov_185_326345_103, NODE_1_length_931149_cov_187_710032_347, NODE_12_length_97434_cov_187_317070_2, NODE_12_length_97434_cov_187_317070_3, NODE_1_length_931149_cov_187_710032_143, NODE_2_length_640104_cov_155_374550_3, NODE_1_length_931149_cov_187_710032_844, NODE_12_length_97434_cov_187_317070_81, NODE_17_length_41844_cov_169_415783_23, NODE_6_length_236960_cov_146_078786_13, NODE_6_length_236960_cov_146_078786_14, NODE_6_length_236960_cov_146_078786_15, NODE_6_length_236960_cov_146_078786_16, NODE_1_length_931149_cov_187_710032_692, NODE_1_length_931149_cov_187_710032_693, NODE_1_length_931149_cov_187_710032_691, NODE_1_length_931149_cov_187_710032_171, NODE_4_length_302355_cov_185_326345_236, NODE_7_length_231275_cov_158_784103_21, NODE_7_length_231275_cov_158_784103_22, NODE_10_length_131541_cov_145_015198_67, NODE_5_length_236978_cov_173_385697_205, NODE_1_length_931149_cov_187_710032_385, NODE_3_length_309738_cov_197_104995_109, NODE_4_length_302355_cov_185_326345_182, NODE_7_length_231275_cov_158_784103_118, NODE_4_length_302355_cov_185_326345_237, NODE_4_length_302355_cov_185_326345_238, NODE_3_length_309738_cov_197_104995_47, NODE_8_length_161753_cov_174_913778_62, NODE_13_length_95613_cov_165_162986_65, NODE_4_length_302355_cov_185_326345_205, NODE_4_length_302355_cov_185_326345_210, NODE_4_length_302355_cov_185_326345_77, NODE_12_length_97434_cov_187_317070_80, NODE_3_length_309738_cov_197_104995_286, NODE_1_length_931149_cov_187_710032_831, NODE_1_length_931149_cov_187_710032_832, NODE_1_length_931149_cov_187_710032_653, NODE_1_length_931149_cov_187_710032_656, NODE_1_length_931149_cov_187_710032_687, NODE_2_length_640104_cov_155_374550_305, NODE_1_length_931149_cov_187_710032_486, NODE_3_length_309738_cov_197_104995_206, NODE_1_length_931149_cov_187_710032_230, NODE_1_length_931149_cov_187_710032_232, NODE_12_length_97434_cov_187_317070_67, NODE_12_length_97434_cov_187_317070_68, NODE_3_length_309738_cov_197_104995_267, NODE_12_length_97434_cov_187_317070_69, NODE_6_length_236960_cov_146_078786_199, NODE_4_length_302355_cov_185_326345_7, NODE_2_length_640104_cov_155_374550_147, NODE_4_length_302355_cov_185_326345_60, NODE_3_length_309738_cov_197_104995_117, NODE_1_length_931149_cov_187_710032_221, NODE_15_length_62505_cov_164_725620_8, NODE_2_length_640104_cov_155_374550_69, NODE_2_length_640104_cov_155_374550_2, NODE_4_length_302355_cov_185_326345_8, NODE_8_length_161753_cov_174_913778_97, NODE_1_length_931149_cov_187_710032_8, NODE_2_length_640104_cov_155_374550_578